One subsystem of Generated by homology with MetaCyc database (JunGeng/Microbiota-D3), a genome-scale metabolic model of Mitsuokella multacida DSM 20544: 6 reactions and 9 genes.

- (S)-malate <=> fumarate + H2O in the system. fumarase;fumarate hydratase;fumarase C;fumarase A;fumarase B (EC 4.2.1.2), encoded by MITSMUL_RS07500 [WP_005841424.1]. Rhea 12463; KEGG R01082.
- fumarate + MQH2 <=> Menaquinones + succinate in the system. fumarate reductase (EC 1.3.5.4), encoded by sdhB [WP_005841427.1].
- ATP + CoA + succinate <=> ADP + phosphate + succinyl-CoA in the system. succinyl-CoA synthetase (ADP-forming);succinate-CoA ligase;Succinyl-CoA ligase;succinyl-CoA ligase (EC 6.2.1.5), encoded by sucD [WP_005843077.1] or sucC [WP_005843078.1]. Rhea 17664; KEGG R00405.
- 2-oxoglutarate + CoA + 2 Oxidized-ferredoxins <=> CO2 + H+ + 2 Reduced-ferredoxins + succinyl-CoA in the system. 2-oxoglutarate synthase;2-oxoglutarate:acceptor oxidoreductase;2-oxoglutarate:ferredoxin oxidoreductase (EC 1.2.7.3), encoded by MITSMUL_RS11680 [WP_005842990.1] or MITSMUL_RS11685 [WP_005842992.1] or MITSMUL_RS11690 [WP_005842994.1]. Rhea 17300; KEGG R01197.
- CoA + 2 Oxidized-ferredoxins + pyruvate <=> acetyl-CoA + CO2 + H+ + 2 Reduced-ferredoxins in the system. pyruvate synthase;pyruvate:ferredoxin oxidoreductase;pyruvate ferredoxin oxidoreductase;pyruvate-ferredoxin oxidoreductase (EC 1.2.7.1), encoded by nifJ [WP_005840083.1]. Rhea 12768; KEGG R01196.
- (S)-malate + NAD+ <=> NADH + oxaloacetate + H+ in the system. malate dehydrogenase;malate dehydrogenase (NAD-linked);malate dehydrogenase (NAD) (EC 1.1.1.37), encoded by MITSMUL_RS08905 [WP_005841943.1]. Rhea 21435; KEGG R00342.

Subsystem: reductive TCA cycle II